One subsystem of miBC2022_Pumilibacter_muris_CLA_AA_M08-draft (thh32/MiMiC2), a genome-scale metabolic model of an organism or community that the file does not name: 9 reactions and 3 genes.

- H2O + Acetyl-CoA + Oxaloacetate -> H+ + CoA + Citrate in the cytosol. acetyl-CoA:oxaloacetate C-acetyltransferase (thioester-hydrolysing) (EC 2.3.3.16, 2.3.3.1, 4.1.3.7), encoded by NODE_1_length_542186_cov_348.989008_158300_159664.
- Citrate <-> Isocitrate in the cytosol. citrate hydroxymutase (EC 4.2.1.3, 4.2.1.4), encoded by NODE_3_length_264418_cov_367.729160_202343_204253.
- Isocitrate <-> H2O + cis-Aconitate in the cytosol. isocitrate hydro-lyase (cis-aconitate-forming) (EC 4.2.1.3, 4.2.1.4), encoded by NODE_3_length_264418_cov_367.729160_202343_204253.
- Citrate <-> H2O + cis-Aconitate in the cytosol. citrate hydro-lyase (cis-aconitate-forming) (EC 4.2.1.3, 4.2.1.4), encoded by NODE_3_length_264418_cov_367.729160_202343_204253.
- D-threo-Isocitric acid <-> H2O + cis-Aconitate in the cytosol. isocitrate hydro-lyase (cis-aconitate-forming) (EC 4.2.1.3, 4.2.1.4), encoded by NODE_3_length_264418_cov_367.729160_202343_204253.
- D-erythro-Isocitric acid <-> H2O + cis-Aconitate in the cytosol. isocitrate hydro-lyase (cis-aconitate-forming) (EC 4.2.1.3, 4.2.1.4), encoded by NODE_3_length_264418_cov_367.729160_202343_204253.
- Citrate <-> D-threo-Isocitric acid in the cytosol. citrate hydroxymutase (EC 4.2.1.3, 4.2.1.4), encoded by NODE_3_length_264418_cov_367.729160_202343_204253.
- Citrate <-> D-erythro-Isocitric acid in the cytosol. citrate hydroxymutase (EC 4.2.1.3, 4.2.1.4), encoded by NODE_3_length_264418_cov_367.729160_202343_204253.
- L-Malate <-> H2O + Fumarate in the cytosol. (S)-malate hydro-lyase (fumarate-forming) (EC 4.2.1.2), encoded by NODE_2_length_407529_cov_358.911617_52129_53430.

Subsystem: TCA cycle II (plants and fungi)